Lactobacillus rhamnosus DSM 14870 (Tjmoutinho/Lactobacillus): Valine, leucine and isoleucine degradation
Organism: Lacticaseibacillus rhamnosus
4 reactions and 2 genes.
The model file names no subsystems; reactions are grouped by the subsystem or pathway that their identifiers have in BiGG, VMH, KEGG or MetaCyc, so a group may be only a fragment of its pathway.

- 2-Oxoglutarate + L-Isoleucine <-> L-Glutamate + 3MOP in the cytosol. L-Isoleucine:2-oxoglutarate aminotransferase (EC 2.6.1.42), encoded by 1380361_._3_._peg_._770.
- 2-Oxoglutarate + L-Valine <-> L-Glutamate + 3-Methyl-2-oxobutanoate in the cytosol. L-Valine:2-oxoglutarate aminotransferase (EC 2.6.1.42, 2.6.1.6), encoded by 1380361_._3_._peg_._770.
- 2-Oxoglutarate + L-Leucine <-> L-Glutamate + 4MOP in the cytosol. L-Leucine:2-oxoglutarate aminotransferase (EC 2.6.1.42, 2.6.1.6, 2.6.1.67), encoded by 1380361_._3_._peg_._770.
- Acetyl-CoA + Propionyl-CoA <-> CoA + 2-Methylacetoacetyl-CoA in the cytosol. acetyl-CoA:propanoyl-CoA 2-C-acetyltransferase (EC 2.3.1.16, 2.3.1.9), encoded by 1380361_._3_._peg_._571.

Genes: 1380361_._3_._peg_._770, 1380361_._3_._peg_._571